AGORA2 Salmonella enterica subsp enterica serovar Agona str 45 E 09: Selenoamino acid metabolism
Organism: Salmonella enterica subsp enterica serovar Agona str 45 E 09
3 reactions and 4 genes.

- Water + Se-Adenosylselenohomocysteine => Adenosine + Selenohomocysteine in the cytosol. Se-Adenosylselenohomocysteine Hydrolase (EC 3.3.1.1), encoded by WP_001007164.1.
- ATP + Water + Selenide => AMP + hydrogenphosphate + Selenophosphate in the cytosol. Selenophosphate Synthase (EC 2.7.9.3), encoded by SA45_RS15320 or WP_000434528.1.
- Selenophosphate + L-Seryl-tRNA(Sec) => proton + hydrogenphosphate + L-Selenocysteinyl-tRNA(Sec) in the cytosol. selenocysteine synthase (EC 2.9.1.1), encoded by WP_000933973.1.

Genes: WP_001007164.1, WP_000933973.1, SA45_RS15320, WP_000434528.1